Path2Models BMID000000142737: Carbon fixation in photosynthetic organisms
Organism: Corynebacterium pseudotuberculosis 1/06-A
17 reactions and 15 genes.
The model assigns no subsystems; reactions are grouped by the KEGG pathway of their KEGG reaction, so a group may be only a fragment of its pathway. Arrows are two-way because the pipeline did not curate directions.

reaction | equation | compartment | EC | gene rule | PMID
D-fructose-1,6-bisphosphate D-glyceraldehyde-3-phosphate-lyase (glycerone-phosphate-forming) | D-fructofuranose 1,6-bisphosphate(4-) <=> D-glyceraldehyde 3-phosphate + glycerone phosphate | intracellular | 4.1.2.13 | Cp106_1820 | -
D-glyceraldehyde-3-phosphate:NAD+ oxidoreductase (phosphorylating) | H(+) + NADH(2-) + 3-phosphonato-D-glyceroyl phosphate(4-) <=> D-glyceraldehyde 3-phosphate + NAD(+) + phosphate | intracellular | 1.2.1.12, 1.2.1.13, 1.2.1.59 | Cp106_0678 or Cp106_1089 | -
D-glyceraldehyde-3-phosphate aldose-ketose-isomerase | glycerone phosphate <=> D-glyceraldehyde 3-phosphate | intracellular | 5.3.1.1 | Cp106_1087 | -
Sedoheptulose-7-phosphate:D-glyceraldehyde-3-phosphate glycolaldehyde transferase | sedoheptulose 7-phosphate(2-) + D-glyceraldehyde 3-phosphate <=> D-xylulose 5-phosphate(2-) + D-ribose 5-phosphate | intracellular | 2.2.1.1 | Cp106_1080 | -
D-ribose-5-phosphate aldose-ketose-isomerase | D-ribulose 5-phosphate(2-) <=> D-ribose 5-phosphate | intracellular | 5.3.1.20, 5.3.1.6 | Cp106_1567 | -
D-Ribulose-5-phosphate 3-epimerase | D-xylulose 5-phosphate(2-) <=> D-ribulose 5-phosphate(2-) | intracellular | 5.1.3.1 | Cp106_1099 | -
D-Fructose 6-phosphate:D-glyceraldehyde-3-phosphate glycolaldehyde transferase | D-xylulose 5-phosphate(2-) + D-erythrose 4-phosphate(2-) <=> D-glyceraldehyde 3-phosphate + beta-D-fructofuranose 6-phosphate(2-) | intracellular | 2.2.1.1 | Cp106_1080 | -
D-glyceraldehyde-3-phosphate:NADP+ oxidoreductase (phosphorylating) | H(+) + 3-phosphonato-D-glyceroyl phosphate(4-) + NADPH <=> NADP(+) + D-glyceraldehyde 3-phosphate + phosphate | intracellular | 1.2.1.13, 1.2.1.59 | Cp106_0678 or Cp106_1089 | -
(S)-malate:NADP+ oxidoreductase | H(+) + oxaloacetate + NADPH <=> NADP(+) + (S)-malate | intracellular | 1.1.1.299, 1.1.1.82 | Cp106_1555 | -
(S)-malate:NAD+ oxidoreductase | H(+) + NADH(2-) + oxaloacetate <=> NAD(+) + (S)-malate | intracellular | 1.1.1.299, 1.1.1.37, 1.1.1.38 | Cp106_1555 | -
D-Fructose-1,6-bisphosphate 1-phosphohydrolase | H2O + D-fructofuranose 1,6-bisphosphate(4-) <=> beta-D-fructofuranose 6-phosphate(2-) + phosphate | intracellular | 3.1.3.11 | Cp106_0722 or Cp106_0864 | -
Sedoheptulose 1,7-bisphosphate D-glyceraldehyde-3-phosphate-lyase | D-erythrose 4-phosphate(2-) + glycerone phosphate <=> sedoheptulose 1,7-bisphosphate(4-) | intracellular | 4.1.2.-, 4.1.2.13 | Cp106_1820 | -
ATP:3-phospho-D-glycerate 1-phosphotransferase | 3-phosphonato-D-glyceroyl phosphate(4-) + ADP <=> 3-phospho-D-glycerate + ATP | intracellular | 2.7.2.3 | Cp106_1088 | -
L-Alanine:2-oxoglutarate aminotransferase | pyruvate + L-glutamate <=> 2-oxoglutarate + L-alanine zwitterion | intracellular | 2.6.1.2 | Cp106_1881 or Cp106_1320 | -
L-Aspartate:2-oxoglutarate aminotransferase | oxaloacetate + L-glutamate <=> 2-oxoglutarate + L-aspartate(1-) | intracellular | 2.6.1.1 | Cp106_1881 | -
phosphate:oxaloacetate carboxy-lyase (adding phosphate;phosphoenolpyruvate-forming) | H(+) + oxaloacetate + phosphate <=> CO(2) + H2O + phosphoenolpyruvate | intracellular | 4.1.1.31 | Cp106_1086 or Cp106_1899 | -
ATP:oxaloacetate carboxy-lyase (transphosphorylating;phosphoenolpyruvate-forming) | CO(2) + ADP + phosphoenolpyruvate <=> ATP + oxaloacetate | intracellular | 4.1.1.49 | Cp106_1086 or Cp106_1899 | -

Genes: Cp106_1820, Cp106_0678, Cp106_1089, Cp106_1087, Cp106_0722, Cp106_0864, Cp106_1088, Cp106_1555, Cp106_1080, Cp106_1567, Cp106_1099, Cp106_1881, Cp106_1320, Cp106_1086, Cp106_1899